Heme Biosynthesis in Saccharomyces cerevisiae S288C
Subsystem of Results_151012_glucose_0.25_iMM904_NADcorrected_1127_FTHFLm (tlawrence3/Tasmanian-Devil), a genome-scale metabolic model of Saccharomyces cerevisiae S288C. It holds 3 reactions and 2 genes.
The model file names no subsystems; reactions are grouped by the subsystem or pathway that their identifiers have in BiGG, VMH, KEGG or MetaCyc, so a group may be only a fragment of its pathway.

1. Protoporphyrinogen IX mitochondrial transport (R_PPPG9tm)
   Protoporphyrinogen_IX [cytosol] <=> Protoporphyrinogen_IX [mitochondrion]

2. Protoporphyrinogen oxidase  mitochondrial (R_PPPGOm), EC 1.3.3.4
   3 O2 + 2 Protoporphyrinogen_IX => 6 H2O + 2 Protoporphyrin  (mitochondrion)
   Genes: HEM14 [YER014W]

3. Ferrochelatase  mitochondrial (R_FCLTm), EC 4.99.1.1
   Fe2 + Protoporphyrin => 2 H + Protoheme  (mitochondrion)
   Genes: HEM15 [YOR176W]